One subsystem of Path2Models BMID000000142531, a genome-scale metabolic model of Alteromonas macleodii (strain English Channel 673): 3 reactions and 3 genes.
The model assigns no subsystems; reactions are grouped by the KEGG pathway of their KEGG reaction, so a group may be only a fragment of its pathway. Arrows are two-way because the pipeline did not curate directions.

1. L-Valine:2-oxoglutarate aminotransferase, EC 2.6.1.42, 2.6.1.6
   3-methyl-2-oxobutanoate + L-glutamate <=> L-valine zwitterion + 2-oxoglutarate  (intracellular)
   Genes: AMEC673_01430 or AMEC673_05245 or AMEC673_11010

2. L-Isoleucine:2-oxoglutarate aminotransferase, EC 2.6.1.42, 2.6.1.67
   2-oxoglutarate + L-isoleucine zwitterion <=> (S)-3-methyl-2-oxovalerate + L-glutamate  (intracellular)
   Genes: AMEC673_01430 or AMEC673_05245

3. L-Leucine:2-oxoglutarate aminotransferase, EC 2.6.1.42, 2.6.1.6, 2.6.1.67
   4-methyl-2-oxopentanoate + L-glutamate <=> L-leucine zwitterion + 2-oxoglutarate  (intracellular)
   Genes: AMEC673_01430 or AMEC673_05245

Genes: AMEC673_01430, AMEC673_05245, AMEC673_11010

Subsystem: Glucosinolate biosynthesis